KBase model GCF_000743945.1: genome-scale metabolic model of Basilea psittacipulmonis DSM 24701

The model has 936 reactions, 882 metabolites and 525 genes. Metabolites by compartment: cytosol 800, extracellular space 82.
The model file names no subsystems; reactions are grouped by the subsystem or pathway that their identifiers have in BiGG, VMH, KEGG or MetaCyc, so a group may be only a fragment of its pathway.

Subsystems (reactions, genes):
- Reactions with no subsystem: 191, 152
- Exchange and demand reactions: 84, 0
- Glycerophospholipid metabolism: 62, 13
- Transport: 49, 27
- Purine metabolism: 35, 26
- Transport, Inner Membrane: 28, 29
- Fatty acid biosynthesis: 28, 7
- Pyrimidine metabolism: 25, 23
- Porphyrin and chlorophyll metabolism: 22, 8
- Glycine, serine and threonine metabolism: 21, 20
- Arginine and proline metabolism: 19, 15
- Lipopolysaccharide biosynthesis: 18, 11
- Phenylalanine, tyrosine and tryptophan biosynthesis: 17, 16
- Folate biosynthesis: 15, 8
- Glycolysis / Gluconeogenesis: 14, 14
- Ubiquinone and other terpenoid-quinone biosynthesis: 13, 10
- Cysteine and methionine metabolism: 12, 9
- Terpenoid backbone biosynthesis: 12, 8
- Alanine, aspartate and glutamate metabolism: 12, 14
- Citrate cycle (TCA cycle): 11, 9
- Pantothenate and CoA biosynthesis: 11, 7
- Histidine metabolism: 11, 11
- Pyruvate metabolism: 10, 9
- Amino sugar and nucleotide sugar metabolism: 10, 9
- Lipopolysaccharide Biosynthesis / Recycling: 10, 0
- Oxidative Phosphorylation: 9, 17
- Riboflavin metabolism: 9, 5
- Lysine biosynthesis: 9, 5
- Nicotinate and nicotinamide metabolism: 9, 6
- Vitamin B6 metabolism: 8, 6
- One carbon pool by folate: 8, 5
- Valine, leucine and isoleucine biosynthesis: 8, 6
- Peptidoglycan biosynthesis: 7, 4
- Inorganic Ion Transport and Metabolism: 7, 9
- Thiamine metabolism: 6, 5
- Propanoate metabolism: 6, 4
- Glutathione metabolism: 5, 6
- Cofactor and Prosthetic Group Biosynthesis: 5, 4
- Fructose and mannose metabolism: 5, 5
- Streptomycin biosynthesis: 5, 5
- Glyoxylate and dicarboxylate metabolism: 5, 8
- Pentose phosphate pathway: 5, 4
- Lysine degradation: 3, 2
- Transport, extracellular: 3, 2
- D-Alanine metabolism: 3, 2
- Citric Acid Cycle: 3, 5
- Biotin metabolism: 3, 3
- beta-Alanine metabolism: 3, 1
- Valine, leucine and isoleucine degradation: 3, 0
- glycerol-3-phosphate to cytochrome bo oxidase electron transfer: 2, 1
- Inositol phosphate metabolism: 2, 2
- Methane metabolism: 2, 2
- Nitrogen metabolism: 2, 1
- Carbon fixation in photosynthetic organisms: 2, 2
- Butanoate metabolism: 2, 1
- superpathway of chorismate metabolism: 2, 1
- Lipid A-core biosynthesis (E. coli K-12): 2, 2
- D-Glutamine and D-glutamate metabolism: 2, 2
- Glycerolipid metabolism: 2, 2
- Fatty Acid Degradation: 2, 0
- Starch and sucrose metabolism: 1, 1
- S-adenosyl-L-methionine cycle I: 1, 1
- superpathway of (Kdo)2-lipid A biosynthesis: 1, 1
- (aminomethyl)phosphonate degradation: 1, 1
- Cysteine Metabolism: 1, 1
- Transport, Vacuolar: 1, 0
- Purine and Pyrimidine Biosynthesis: 1, 1
- Cyanoamino acid metabolism: 1, 1
- Teichoic acid biosynthesis: 1, 1
- superpathway of phospholipid biosynthesis I (bacteria): 1, 2
- Peptidoglycan Metabolism: 1, 1
- Pentose and glucuronate interconversions: 1, 1
- superoxide radicals degradation: 1, 1
- TCA cycle VII (acetate-producers): 1, 1
- Galactose metabolism: 1, 1
- Oxidoreduction of electron transfer metabolites: 1, 14
- rubber biosynthesis: 1, 1
- Alanine and Aspartate Metabolism: 1, 1
- ATP biosynthesis: 1, 5
- superpathway of methylglyoxal degradation: 1, 1
- ophiobolin F biosynthesis: 1, 1
- aerobic respiration I (cytochrome c): 1, 4
- Quinone Biosynthesis: 1, 1
- Methionine and cysteine metabolism: 1, 1
- Carbon fixation pathways in prokaryotes: 1, 4
- superpathway of cytosolic glycolysis (plants), pyruvate dehydrogenase and TCA cycle: 1, 3
- Nucleotide Metabolism: 1, 1
- superpathway of histidine, purine, and pyrimidine biosynthesis: 1, 1
- Respiration: 1, 2
- Phenylalanine metabolism: 1, 1
- Fatty Acid Metabolism: 1, 0
- Threonine and Lysine Metabolism: 1, 0
- L-leucine degradation I: 1, 0
- L-lysine biosynthesis I: 1, 0
- Toluene degradation: 1, 0
- L-isoleucine degradation I: 1, 0
- Valine, leucine, and isoleucine metabolism: 1, 0

Biomass reaction GramNegativeBiomass auto biomass: 35.5403 H2O + 40.1102 ATP + 0.00309647 NAD + 0.00309647 NADP + 0.00309647 CoA + 0.00309647 FAD + 0.00309647 Pyridoxal phosphate + 0.00309647 S-Adenosyl-L-methionine + 0.219088 L-Glutamate + 0.00309647 Heme + 0.00309647 Mn2+ + 0.50987 Glycine + 0.00309647 Zn2+ + 0.427934 L-Alanine + 0.135407 GTP + 0.285438 L-Lysine + 0.200831 L-Aspartate + 0.00309647 GSH + 0.00309647 Sulfate + 0.246697 L-Arginine + 0.0841036 CTP + 0.219088 L-Glutamine + 0.179456 L-Serine + 0.00309647 TPP + 0.00309647 Cu2+ + 0.127801 L-Methionine + 0.0908319 UTP + 0.00309647 Ca2+ + 0.0472019 L-Tryptophan + 0.154519 L-Phenylalanine + 0.120677 L-Tyrosine + 0.0761465 L-Cysteine + 0.00309647 Tetrahydrofolate + 0.00309647 Cl- + 0.375389 L-Leucine + 0.0191306 dATP + 0.00309647 Putrescine + 0.0792636 L-Histidine + 0.184355 L-Proline + 0.200831 L-Asparagine + 0.00309647 Co2+ + 0.352233 L-Valine + 0.211073 L-Threonine + 0.00309647 Calomide + 0.00309647 10-Formyltetrahydrofolate + 0.00309647 K+ + 0.00309647 Riboflavin + 0.012914 dGTP + 0.00309647 Mg + 0.00309647 Spermidine + 0.241799 L-Isoleucine + 0.00309647 5-Methyltetrahydrofolate + 0.012914 dCTP + 0.0191306 TTP + 0.00309647 Siroheme + 0.0250106 Bactoprenyl diphosphate + 0.00309647 Fe2+ + 0.00309647 fe3 + 0.00309647 ACP + 0.00309647 2-Demethylmenaquinone 8 + 0.0250106 core oligosaccharide lipid A + 0.00309647 Menaquinone 8 + 0.010648 phosphatidylethanolamine dioctadecanoyl + 0.010648 Phosphatidylglycerol dioctadecanoyl + 0.00309647 Ubiquinone-8 + 0.0250106 Peptidoglycan polymer (n subunits) + 0.010648 Diisoheptadecanoylphosphatidylethanolamine + 0.010648 Dianteisoheptadecanoylphosphatidylethanolamine + 0.010648 Diisoheptadecanoylphosphatidylglycerol + 0.010648 Dianteisoheptadecanoylphosphatidylglycerol + 0.010648 Stearoylcardiolipin (B. subtilis) + 0.010648 Isoheptadecanoylcardiolipin (B. subtilis) + 0.010648 Anteisoheptadecanoylcardiolipin (B. subtilis) + Protein biosynthesis + DNA replication + RNA transcription => 40 ADP + 39.9969 Phosphate + 0.484607 PPi + 40 H+ + 0.00309647 Dimethylbenzimidazole + 0.00309647 Cobinamide + Biomass + 0.00309647 apo-ACP + 0.0250106 Peptidoglycan polymer (n-1 subunits)